A KEGG organism pathway
Organism: Streptococcus sp. KHUD_013
The steps and any description are KEGG's general ones. This genome's genes are matched to them by orthology.
Only part of this genome's gene assignments is listed here.

## Reactions
- N-Acetyl-alpha-D-glucosamine 1-phosphate => UDP-N-acetyl-alpha-D-glucosamine. UTP + N-Acetyl-alpha-D-glucosamine 1-phosphate <=> Diphosphate + UDP-N-acetyl-alpha-D-glucosamine (R00416, EC 2.7.7.23). Catalysed by bifunctional UDP-N-acetylglucosamine pyrophosphorylase / glucosamine-1-phosphate N-acetyltransferase: glmU (ACOXXR_06680).

This pathway is O-Antigen nucleotide sugar biosynthesis - Streptococcus sp. KHUD_013.
KEGG pathway stkk00541
Class: Metabolism > Glycan biosynthesis and metabolism
